One subsystem of GCA_051201525.1 (dienerlab/2026_strain_course), a genome-scale metabolic model of an organism or community that the file does not name: 58 reactions and 1 gene.

- H+ + NADH + (2E)-Dodecenoyl-[acp] -> NAD + Dodecanoyl-ACP in the cytosol. Dodecanoyl-[acyl-carrier protein]:malonyl-CoA C-acyltransferase(decarboxylating, oxoacyl- and enoyl-reducing) (EC 1.3.1.9), encoded by CP170812_1_1158.
- (R)-3-Hydroxybutanoyl-[acyl-carrier protein] -> H2O + But-2-enoyl-[acyl-carrier protein] in the cytosol. (3R)-3-Hydroxybutanoyl-[acyl-carrier-protein] hydro-lyase (EC 4.2.1.59), no gene assigned.
- H+ + NADH + But-2-enoyl-[acyl-carrier protein] -> NAD + Butyryl-ACP in the cytosol. Butyryl-[acyl-carrier protein]:malonyl-CoA C-acyltransferase(decarboxylating, oxoacyl- and enoyl-reducing) (EC 1.3.1.9), encoded by CP170812_1_1158.
- (R)-3-Hydroxyacyl-[acyl-carrier protein] <-> H2O + But-2-enoyl-[acyl-carrier protein] in the cytosol. 3-hydroxyacyl-[acyl-carrier-protein] dehydratase (n-C4:0) (EC 4.2.1.59), no gene assigned.
- D-3-Hydroxyhexanoyl-[acp] <-> H2O + (2E)-Hexenoyl-[acp] in the cytosol. (3R)-3-Hydroxybutanoyl-[acyl-carrier-protein] hydro-lyase (EC 4.2.1.59), no gene assigned.
- H+ + NADH + (2E)-Hexenoyl-[acp] -> NAD + Hexanoyl-ACP in the cytosol. Hexanoyl-[acyl-carrier protein]:malonyl-CoA C-acyltransferase(decarboxylating, oxoacyl- and enoyl-reducing) (EC 1.3.1.9), encoded by CP170812_1_1158.
- R-3-hydroxypalmitoyl-acyl-carrierprotein- <-> H2O + (2E)-Hexadecenoyl-[acp] in the cytosol. (3R)-3-Hydroxypalmitoyl-[acyl-carrier-protein] hydro-lyase (EC 4.2.1.59), no gene assigned.
- H+ + NADH + (2E)-Hexadecenoyl-[acp] -> NAD + hexadecanoyl-acp in the cytosol. Hexadecanoyl-[acyl-carrier protein]:malonyl-CoA C-acyltransferase(decarboxylating, oxoacyl- and enoyl-reducing) (EC 1.3.1.9), encoded by CP170812_1_1158.
- H+ + NADH + (2E)-Hexadecenoyl-[acp] -> NAD + Palmitoyl-ACP in the cytosol. trans hexadecenoyl-[acp] reductase (EC 1.3.1.9), encoded by CP170812_1_1158.
- (R)-3-Hydroxyoctanoyl-[acyl-carrier protein] -> H2O + (2E)-Octenoyl-[acp] in the cytosol. (3R)-3-Hydroxybutanoyl-[acyl-carrier-protein] hydro-lyase (EC 4.2.1.59), no gene assigned.
- H+ + NADH + (2E)-Octenoyl-[acp] -> NAD + Octanoyl-ACP in the cytosol. Octanoyl-[acyl-carrier protein]:malonyl-CoA C-acyltransferase(decarboxylating, oxoacyl- and enoyl-reducing) (EC 1.3.1.9), encoded by CP170812_1_1158.
- HMA <-> H2O + (2E)-Tetradecenoyl-[acp] in the cytosol. (3R)-3-Hydroxypalmitoyl-[acyl-carrier-protein] hydro-lyase (EC 4.2.1.59), no gene assigned.
- H+ + NADH + (2E)-Tetradecenoyl-[acp] -> NAD + Myristoyl-ACP in the cytosol. Tetradecanoyl-[acyl-carrier protein]:malonyl-CoA C-acyltransferase(decarboxylating, oxoacyl- and enoyl-reducing) (EC 1.3.1.9), encoded by CP170812_1_1158.
- NADP + R-3-hydroxypalmitoyl-acyl-carrierprotein- <-> H+ + NADPH + 3-oxohexadecanoyl-acp in the cytosol. (3R)-3-Hydroxypalmitoyl-[acyl-carrier-protein]:NADP+ oxidoreductase (EC 1.1.1.100), no gene assigned.
- NADP + D-3-Hydroxyhexanoyl-[acp] <-> H+ + NADPH + 3-Oxohexanoyl-[acp] in the cytosol. (3R)-3-Hydroxyhexanoyl-[acyl-carrier-protein]:NADP+ oxidoreductase (EC 1.1.1.100), no gene assigned.
- H+ + NADPH + 3-oxodecanoyl-acp -> NADP + (R)-3-Hydroxydecanoyl-[acyl-carrier protein] in the cytosol. (3R)-3-Hydroxydecanoyl-[acyl-carrier-protein]:NADP+ oxidoreductase (EC 1.1.1.100), no gene assigned.
- (R)-3-Hydroxydecanoyl-[acyl-carrier protein] <-> H2O + (2E)-Decenoyl-[acp] in the cytosol. (3R)-3-Hydroxybutanoyl-[acyl-carrier-protein] hydro-lyase (EC 4.2.1.59), no gene assigned.
- H+ + NADH + (2E)-Decenoyl-[acp] -> NAD + Decanoyl-ACP in the cytosol. Decanoyl-[acyl-carrier protein]:malonyl-CoA C-acyltransferase(decarboxylating, oxoacyl- and enoyl-reducing) (EC 1.3.1.9), encoded by CP170812_1_1158.
- NADP + (R)-3-Hydroxybutanoyl-[acyl-carrier protein] <-> H+ + NADPH + Acetoacetyl-ACP in the cytosol. (3R)-3-Hydroxybutanoyl-[acyl-carrier protein]:NADP+ oxidoreductase (EC 1.1.1.100), no gene assigned.
- NADP + D-3-Hydroxydodecanoyl-[acp] <-> H+ + NADPH + 3-oxododecanoyl-acp in the cytosol. (3R)-3-Hydroxydodecanoyl-[acyl-carrier-protein]:NADP+ oxidoreductase (EC 1.1.1.100), no gene assigned.
- NADP + (R)-3-Hydroxyoctanoyl-[acyl-carrier protein] <-> H+ + NADPH + 3-oxooctanoyl-acp in the cytosol. (3R)-3-Hydroxyoctanoyl-[acyl-carrier-protein]:NADP+ oxidoreductase (EC 1.1.1.100), no gene assigned.
- NADP + HMA <-> H+ + NADPH + 3-oxotetradecanoyl-acp in the cytosol. (3R)-3-Hydroxytetradecanoyl-[acyl-carrier-protein]:NADP+ oxidoreductase (EC 1.1.1.100), no gene assigned.
- H+ + NADPH + 4-methyl-3-oxo-hexanoyl-ACP <-> NADP + 4-methyl-3-hydroxy-hexanoyl-ACP in the cytosol. 4-methyl-3-oxo-hexanoyl-ACP:NADP+ oxidoreductase (EC 1.1.1.100), no gene assigned.
- H+ + NADPH + 6-methyl-3-oxo-octanoyl-ACP <-> NADP + 6-methyl-3-hydroxy-octanoyl-ACP in the cytosol. 6-methyl-3-oxo-octanoyl-ACP:NADP+ oxidoreductase (EC 1.1.1.100), no gene assigned.
- H+ + NADPH + 8-methyl-3-oxo-decanoyl-ACP <-> NADP + 8-methyl-3-hydroxy-decanoyl-ACP in the cytosol. 8-methyl-3-oxo-decanoyl-ACP:NADP+ oxidoreductase (EC 1.1.1.100), no gene assigned.
- H+ + NADPH + 10-methyl-3-oxo-dodecanoyl-ACP <-> NADP + 10-methyl-3-hydroxy-dodecanoyl-ACP in the cytosol. 10-methyl-3-oxo-dodecanoyl-ACP:NADP+ oxidoreductase (EC 1.1.1.100), no gene assigned.
- H+ + NADPH + 12-methyl-3-oxo-tetra-decanoyl-ACP <-> NADP + 12-methyl-3-hydroxy-tetra-decanoyl-ACP in the cytosol. 12-methyl-3-oxo-tetra-decanoyl-ACP:NADP+ oxidoreductase (EC 1.1.1.100), no gene assigned.
- H+ + NADPH + 14-methyl-3-oxo-hexa-decanoyl-ACP <-> NADP + 14-methyl-3-hydroxy-hexa-decanoyl-ACP in the cytosol. 14-methyl-3-oxo-hexa-decanoyl-ACP:NADP+ oxidoreductase (EC 1.1.1.100), no gene assigned.
- H+ + NADPH + 5-methyl-3-oxo-hexanoyl-ACP <-> NADP + 5-methyl-3-hydroxy-hexanoyl-ACP in the cytosol. 5-methyl-3-oxo-hexanoyl-ACP:NADP+ oxidoreductase (EC 1.1.1.100), no gene assigned.
- H+ + NADPH + 7-methyl-3-oxo-octanoyl-ACP <-> NADP + 7-methyl-3-hydroxy-octanoyl-ACP in the cytosol. 7-methyl-3-oxo-octanoyl-ACP:NADP+ oxidoreductase (EC 1.1.1.100), no gene assigned.
- H+ + NADPH + 9-methyl-3-oxo-decanoyl-ACP <-> NADP + 9-methyl-3-hydroxy-decanoyl-ACP in the cytosol. 9-methyl-3-oxo-decanoyl-ACP:NADP+ oxidoreductase (EC 1.1.1.100), no gene assigned.
- H+ + NADPH + 11-methyl-3-oxo-dodecanoyl-ACP <-> NADP + 11-methyl-3-hydroxy-dodecanoyl-ACP in the cytosol. 11-methyl-3-oxo-dodecanoyl-ACP:NADP+ oxidoreductase (EC 1.1.1.100), no gene assigned.
- H+ + NADPH + 13-methyl-3-oxo-tetra-decanoyl-ACP <-> NADP + 13-methyl-3-hydroxy-tetra-decanoyl-ACP in the cytosol. 13-methyl-3-oxo-tetra-decanoyl-ACP:NADP+ oxidoreductase (EC 1.1.1.100), no gene assigned.
- H+ + NADPH + 15-methyl-3-oxo-hexa-decanoyl-ACP <-> NADP + 15-methyl-3-hydroxy-hexa-decanoyl-ACP in the cytosol. 15-methyl-3-oxo-hexa-decanoyl-ACP:NADP+ oxidoreductase (EC 1.1.1.100), no gene assigned.
- H+ + NADPH + 4-methyl-3-oxo-pentanoyl-ACP <-> NADP + 4-methyl-3-hydroxy-pentanoyl-ACP in the cytosol. 4-methyl-3-oxo-pentanoyl-ACP:NADP+ oxidoreductase (EC 1.1.1.100), no gene assigned.
- H+ + NADPH + 6-methyl-3-oxo-heptanoyl-ACP <-> NADP + 6-methyl-3-hydroxy-heptanoyl-ACP in the cytosol. 6-methyl-3-oxo-heptanoyl-ACP:NADP+ oxidoreductase (EC 1.1.1.100), no gene assigned.
- H+ + NADPH + 8-methyl-3-oxo-nonanoyl-ACP <-> NADP + 8-methyl-3-hydroxy-nonanoyl-ACP in the cytosol. 8-methyl-3-oxo-nonanoyl-ACP:NADP+ oxidoreductase (EC 1.1.1.100), no gene assigned.
- H+ + NADPH + 10-methyl-3-oxo-undecanoyl-ACP <-> NADP + 10-methyl-3-hydroxy-undecanoyl-ACP in the cytosol. 10-methyl-3-oxo-undecanoyl-ACP:NADP+ oxidoreductase (EC 1.1.1.100), no gene assigned.
- H+ + NADPH + 12-methyl-3-oxo-tridecanoyl-ACP <-> NADP + 12-methyl-3-hydroxy-tridecanoyl-ACP in the cytosol. 12-methyl-3-oxo-tridecanoyl-ACP:NADP+ oxidoreductase (EC 1.1.1.100), no gene assigned.
- H+ + NADPH + 14-methyl-3-oxo-pentadecanoyl-ACP <-> NADP + 14-methyl-3-hydroxy-pentadecanoyl-ACP in the cytosol. 14-methyl-3-oxo-pentadecanoyl-ACP:NADP+ oxidoreductase (EC 1.1.1.100), no gene assigned.
- H+ + NADPH + 3-Oxooctodecanoyl-ACP <-> NADP + 3-Hydroxyoctodecanoyl-ACP in the cytosol. 3-Hydroxyoctodecanoyl-ACP:NADP+ oxidoreductase (EC 1.1.1.100), no gene assigned.
- H+ + NADH + trans-2,3-Dehydroacyl-[acyl-carrier protein] -> NAD + Acyl-[acyl-carrier protein] in the cytosol. acyl-[acyl-carrier-protein]:NAD+ oxidoreductase (EC 1.3.1.9), encoded by CP170812_1_1158.
- R-3-hydroxypalmitoyl-acyl-carrierprotein- <-> H2O + 2-Hexadecenoyl-[acyl-carrier protein] in the cytosol. (3R)-3-Hydroxypalmitoyl-[acyl-carrier protein] hydro-lyase (EC 4.2.1.59), no gene assigned.
- H+ + NADH + (2E)-Octadecenoyl-[acp] -> NAD + Stearoyl-[acyl-carrier protein] in the cytosol. rxn07579 (EC 1.3.1.9), encoded by CP170812_1_1158.
- H+ + NADPH + 3-oxo-cis-dodec-5-enoyl-[acyl-carrier protein] <-> NADP + (R)-3-hydroxy-cis-dodec-5-enoyl-[acyl-carrier protein] in the cytosol. 3-oxoacyl-[acyl-carrier-protein] reductase (n-C12:1) (EC 1.1.1.100), no gene assigned.
- (R)-3-hydroxy-cis-dodec-5-enoyl-[acyl-carrier protein] -> H2O + trans-3-cis-5-dodecenoyl-[acyl-carrier protein] in the cytosol. 3-hydroxyacyl-[acyl-carrier-protein] dehydratase (n-C12:1) (EC 4.2.1.59), no gene assigned.
- H+ + NADH + trans-3-cis-5-dodecenoyl-[acyl-carrier protein] <-> NAD + cis-dodec-5-enoyl-[acyl-carrier protein] in the cytosol. enoyl-[acyl-carrier-protein] reductase (NADH) (n-C12:1) (EC 1.3.1.9), encoded by CP170812_1_1158.
- H+ + NADPH + 3-oxo-cis-myristol-7-eoyl-[acyl-carrier protein] <-> NADP + (R)-3-hydroxy-cis-myristol-7-eoyl-[acyl-carrier protein] in the cytosol. 3-oxoacyl-[acyl-carrier-protein] reductase (n-C14:1) (EC 1.1.1.100), no gene assigned.
- (R)-3-hydroxy-cis-myristol-7-eoyl-[acyl-carrier protein] -> H2O + trans-3-cis-7-myristoleoyl-[acyl-carrier protein] in the cytosol. 3-hydroxyacyl-[acyl-carrier-protein] dehydratase (n-C14:1) (EC 4.2.1.59), no gene assigned.
- H+ + NADH + trans-3-cis-7-myristoleoyl-[acyl-carrier protein] <-> NAD + Tetradecenoyl-ACP in the cytosol. enoyl-[acyl-carrier-protein] reductase (NADH) (n-C14:1) (EC 1.3.1.9), encoded by CP170812_1_1158.
- H+ + NADPH + 3-oxo-cis-palm-9-eoyl-[acyl-carrier protein] <-> NADP + (R)-3-hydroxy-cis-palm-9-eoyl-[acyl-carrier protein] in the cytosol. 3-oxoacyl-[acyl-carrier-protein] reductase (n-C16:1) (EC 1.1.1.100), no gene assigned.
- (R)-3-hydroxy-cis-palm-9-eoyl-[acyl-carrier protein] -> H2O + trans-3-cis-9-palmitoleoyl-[acyl-carrier protein] in the cytosol. 3-hydroxyacyl-[acyl-carrier-protein] dehydratase (n-C16:1) (EC 4.2.1.59), no gene assigned.
- H+ + NADH + trans-3-cis-9-palmitoleoyl-[acyl-carrier protein] <-> NAD + Hexadecenoyl-ACP in the cytosol. enoyl-[acyl-carrier-protein] reductase (NADH) (n-C16:1) (EC 1.3.1.9), encoded by CP170812_1_1158.
- H+ + NADPH + 3-Oxooctadecanoyl-[acyl-carrier protein] <-> NADP + R-3-Hydroxyoctadecanoyl-acyl-carrierprotein- in the cytosol. 3-oxoacyl-[acyl-carrier-protein] reductase (n-C18:0) (EC 1.1.1.100), no gene assigned.
- R-3-Hydroxyoctadecanoyl-acyl-carrierprotein- -> H2O + trans-octadec-2-enoyl-[acyl-carrier protein] in the cytosol. 3-hydroxyacyl-[acyl-carrier-protein] dehydratase (n-C18:0) (EC 4.2.1.59), no gene assigned.
- H+ + NADPH + 3-oxo-cis-vacc-11-enoyl-[acyl-carrier protein] <-> NADP + (R)-3-hydroxy-cis-vacc-11-enoyl-[acyl-carrier protein] in the cytosol. 3-oxoacyl-[acyl-carrier-protein] reductase (n-C18:1) (EC 1.1.1.100), no gene assigned.
- (R)-3-hydroxy-cis-vacc-11-enoyl-[acyl-carrier protein] -> H2O + trans-3-cis-11-vacceoyl-[acyl-carrier protein] in the cytosol. 3-hydroxyacyl-[acyl-carrier-protein] dehydratase (n-C18:1) (EC 4.2.1.59), no gene assigned.
- H+ + NADH + trans-3-cis-11-vacceoyl-[acyl-carrier protein] <-> NAD + Octadecenoyl-ACP in the cytosol. enoyl-[acyl-carrier-protein] reductase (NADH) (n-C18:1) (EC 1.3.1.9), encoded by CP170812_1_1158.

Subsystem: 8-amino-7-oxononanoate biosynthesis IV